SRR9221912.asm1 (Gibbons-Lab/2021_microbiome_course_data): Anaplerotic Reactions
Organism: an organism or community that the file does not name
4 reactions and 5 genes.
The model file names no subsystems; reactions are grouped by the subsystem or pathway that their identifiers have in BiGG, VMH, KEGG or MetaCyc, so a group may be only a fragment of its pathway.

1. Malic enzyme (NAD), EC 1.1.1.38, 1.1.1.39
   L-Malate + NAD+ -> CO2 + NADH + Pyruvate  (cytosol)
   Genes: k141_44_5
   Rhea 12653, 12654; KEGG R00214; MetaNetX MNXR101446

2. Malic enzyme (NADP), EC 1.1.1.40
   L-Malate + NADP+ -> CO2 + NADPH + Pyruvate  (cytosol)
   Genes: k141_44_5
   Rhea 18253, 18254; KEGG R00216; MetaNetX MNXR101443

3. Inorganic diphosphatase, EC 3.6.1.1
   H2O + Diphosphate -> H+ + 2 Phosphate  (cytosol)
   Genes: k141_17_109 or k141_26_34 or k141_28_302 or k141_28_334
   Rhea 24576, 24577; KEGG R00004; MetaNetX MNXR100808

4. Inorganic triphosphatase, EC 3.6.1.25
   H2O + Inorganic triphosphate -> H+ + Phosphate + Diphosphate  (cytosol)
   Genes: k141_26_34 or k141_28_302
   Rhea 14157, 14158; KEGG R00138; MetaNetX MNXR103069

Genes: k141_44_5, k141_17_109, k141_26_34, k141_28_302, k141_28_334